One subsystem of Path2Models BMID000000141546, a genome-scale metabolic model of Methanocaldococcus fervens (strain DSM 4213 / JCM 157852 / AG86): 10 reactions and 20 genes.
The model assigns no subsystems; reactions are grouped by the KEGG pathway of their KEGG reaction, so a group may be only a fragment of its pathway. Arrows are two-way because the pipeline did not curate directions.

1. 1-(5-phospho-D-ribosyl)-ATP:diphosphate phospho-alpha-D-ribosyl-transferase, EC 2.4.2.17
   ATP + 5-phosphoribosyl diphosphate <-> diphosphate(3-) + 1-(5-phospho-D-ribosyl)-ATP  (intracellular)
   Genes: hisG [Mefer_1104] or MetaCyc_GHUI_1144_MONOMER

2. Phosphoribosyl-ATP pyrophosphohydrolase, EC 3.6.1.31
   H(+) + diphosphate(3-) + 1-(5-phosphoribosyl)-5'-AMP <-> 1-(5-phospho-D-ribosyl)-ATP + H2O  (intracellular)
   Genes: hisE [Mefer_0558] or MetaCyc_GHUI_570_MONOMER

3. 5-Amino-2-oxopentanoate:2-oxoglutarate aminotransferase, EC 2.6.1.9
   3-(imidazol-4-yl)-2-oxopropyl phosphate(2-) + L-glutamate <-> L-histidinol phosphate(1-) + 2-oxoglutarate  (intracellular)
   Genes: hisC [Mefer_0844] or MetaCyc_GHUI_862_MONOMER

4. L-Histidinol-phosphate phosphohydrolase, EC 3.1.3.15
   L-histidinol(1+) + phosphate <-> L-histidinol phosphate(1-) + H2O  (intracellular)
   Genes: MetaCyc_GHUI_542_MONOMER

5. D-erythro-1-(Imidazol-4-yl)glycerol 3-phosphate hydro-lyase, EC 4.2.1.19
   3-(imidazol-4-yl)-2-oxopropyl phosphate(2-) + H2O <-> D-erythro-1-(imidazol-4-yl)glycerol 3-phosphate(2-)  (intracellular)
   Genes: hisB [Mefer_1092] or MetaCyc_GHUI_1132_MONOMER

6. R04558, EC 2.4.2.-, 4.1.3.-
   H(+) + D-erythro-1-(imidazol-4-yl)glycerol 3-phosphate(2-) + 5-amino-1-(5-phospho-D-ribosyl)imidazole-4-carboxamide(2-) + L-glutamate <-> 5-[(5-phospho-1-deoxy-D-ribulos-1-ylimino)methylamino]-1-(5-phospho-D-ribosyl)imidazole-4-carboxamide + L-glutamine zwitterion  (intracellular)
   Genes: hisF [Mefer_1308] or hisH [Mefer_0707] or MetaCyc_GHUI_721_MONOMER or MetaCyc_GHUI_1350_MONOMER

7. N-(5'-Phospho-D-ribosylformimino)-5-amino-1- (5''-phospho-D-ribosyl)-4-imidazolecarboxamide ketol-isomerase, EC 5.3.1.16
   1-(5-phospho-D-ribosyl)-5-[(5-phospho-D-ribosylamino)methylideneamino]imidazole-4-carboxamide(4-) <-> 5-[(5-phospho-1-deoxy-D-ribulos-1-ylimino)methylamino]-1-(5-phospho-D-ribosyl)imidazole-4-carboxamide  (intracellular)
   Genes: MEFER_RS05545 [Mefer_1087] or hisA [Mefer_1533] or MetaCyc_GHUI_1578_MONOMER

8. 1-(5-phospho-D-ribosyl)-AMP 1,6-hydrolase, EC 3.5.4.19
   1-(5-phospho-D-ribosyl)-5-[(5-phospho-D-ribosylamino)methylideneamino]imidazole-4-carboxamide(4-) <-> 1-(5-phosphoribosyl)-5'-AMP + H2O  (intracellular)
   Genes: hisI [Mefer_1392] or MetaCyc_GHUI_1436_MONOMER

9. L-histidinal:NAD+ oxidoreductase, EC 1.1.1.23
   H2O + L-histidinal + NAD(+) <-> 2 H(+) + NADH(2-) + L-histidine zwitterion  (intracellular)
   Genes: hisD [Mefer_1145] or MetaCyc_GHUI_1185_MONOMER

10. L-Histidinol:NAD+ oxidoreductase, EC 1.1.1.23
   H(+) + NADH(2-) + L-histidinal <-> L-histidinol(1+) + NAD(+)  (intracellular)
   Genes: hisD [Mefer_1145] or MetaCyc_GHUI_1185_MONOMER

Subsystem: Histidine metabolism